One subsystem of bin45.mdl (vicru93/Community-scale-metabolic-modelling-in-AD), a genome-scale metabolic model of an organism or community that the file does not name: 4 reactions and 3 genes.
The model file names no subsystems; reactions are grouped by the subsystem or pathway that their identifiers have in BiGG, VMH, KEGG or MetaCyc, so a group may be only a fragment of its pathway.

- ATP + L-Aspartate + [L-4-(L-arginin-2-N-yl)aspartate]3 => ADP + Phosphate + H+ + cyanophycin primer-L-aspartate in the cytosol. [c0] (EC 6.3.2.29), encoded by bin45_IDBA_re-assembly_contigs.fa_assembly.RAST.CDS.301.
- ATP + L-Arginine + cyanophycin primer-L-aspartate <=> ADP + Phosphate + [L-4-(L-arginin-2-N-yl)aspartic acid]n in the cytosol. [c0] (EC 6.3.2.30), encoded by bin45_IDBA_re-assembly_contigs.fa_assembly.RAST.CDS.301.
- ATP + L-Aspartate + [L-4-(L-arginin-2-N-yl)aspartic acid]n <=> ADP + Phosphate + Cyanophycin-aspartate in the cytosol. CphA (ambiguous) (EC 6.3.2.29), encoded by bin45_IDBA_re-assembly_contigs.fa_assembly.RAST.CDS.301.
- H2O + [L-4-(L-arginin-2-N-yl)aspartic acid]n <=> (2S)-2-{[(3S)-3-azaniumyl-3-carboxylatopropanoyl]amino}-5-{[azaniumyl(imino)methyl]amino}pentanoate in the cytosol. [c0] (EC 3.4.15.6), encoded by bin45_IDBA_re-assembly_contigs.fa_assembly.RAST.CDS.302_mRNA and bin45_IDBA_re-assembly_contigs.fa_assembly.RAST.CDS.302.

Genes: bin45_IDBA_re-assembly_contigs.fa_assembly.RAST.CDS.301, bin45_IDBA_re-assembly_contigs.fa_assembly.RAST.CDS.302_mRNA, bin45_IDBA_re-assembly_contigs.fa_assembly.RAST.CDS.302

Subsystem: cyanophycin metabolism